AGORA2 Streptococcus mutans N3209: Vitamin B6 metabolism
Organism: Streptococcus mutans N3209
6 reactions and 7 genes.

reaction | equation | compartment | EC | gene rule | PMID
Pyridoxine biosynthesis glutamine amidotransferase | Glyceraldehyde 3-phosphate + L-glutamine + D-ribulose 5-phosphate(2-) -> L-glutamate + 3 H2O + H+ + phosphate + Pyridoxal 5-phosphate | cytosol | 2.4.2.- | - | -
O-Phospho-4-hydroxy-L-threonine:2-oxoglutarate aminotransferase | L-glutamate + 2-Oxo-3-hydroxy-4-phosphobutanoate <-> 2-Oxoglutarate + O-Phospho-4-hydroxy-L-threonine | cytosol | 2.6.1.52 | 857125.3.1703.peg | -
4-Hydroxy-L-threonine synthase | H2O + O-Phospho-4-hydroxy-L-threonine -> 4-Hydroxy-L-threonine + phosphate | cytosol | 4.2.3.1 | WP_002271313.1 or SMU75_RS03770 | -
Pyridoxamine Kinase | ATP + Pyridoxamine -> ADP + H+ + Pyridoxamine 5-phosphate | cytosol | 2.7.1.35 | SMU75_RS04545 or (SMU75_RS04590 or thrB) | -
Pyridoxal Kinase | ATP + Pyridoxal -> ADP + H+ + Pyridoxal 5-phosphate | cytosol | 2.7.1.35 | 857125.3.969_11.peg | -
Pyridoxine Kinase | ATP + Pyridoxine -> ADP + H+ + Pyridoxine 5-phosphate | cytosol | 2.7.1.35 | SMU75_RS04545 or (thrB or SMU75_RS04590) | -

Genes: WP_002271313.1, SMU75_RS03770, 857125.3.1703.peg, SMU75_RS04545, SMU75_RS04590, thrB, 857125.3.969_11.peg